A KEGG organism pathway
Organism: Brevundimonas vancanneytii (Prokaryotes > Bacteria > Alphaproteobacteria > Brevundimonas) (part 6 of 7)
Projected from a reference pathway through KEGG orthologs, so not all of it need apply to this organism.

Further reactions
* D-Phenylalanine <=> Phenylpyruvate. D-Phenylalanine + H2O + Quinone <=> Phenylpyruvate + Ammonia + Hydroquinone (R01374, EC 1.4.5.1). Catalysed by D-amino-acid dehydrogenase: soxB (NCTC9239_00506).
* Phenylpyruvate <=> 2-Hydroxyphenylacetate. Phenylpyruvate + Oxygen <=> 2-Hydroxyphenylacetate + CO2 (R01372, EC 1.13.11.27). Catalysed by 4-hydroxyphenylpyruvate dioxygenase: lly.
* D-Phenylalanine <=> Phenylpyruvate. D-Phenylalanine + 2-Oxoglutarate <=> Phenylpyruvate + D-Glutamate (R01582, EC 2.6.1.21). Catalysed by D-alanine transaminase: dat.
* 3-Fumarylpyruvate <=> Fumarate + Pyruvate. 3-Fumarylpyruvate + H2O <=> Fumarate + Pyruvate (R01085, EC 3.7.1.20). Catalysed by fumarylpyruvate hydrolase: ycgM (NCTC9239_03390).
* L-Phenylalanine <=> L-Tyrosine. Tetrahydrobiopterin + L-Phenylalanine + Oxygen <=> Dihydrobiopterin + L-Tyrosine + H2O (R01795, EC 1.14.16.1). Catalysed by phenylalanine-4-hydroxylase: phhA (NCTC9239_01099).
* Itaconate <=> Itaconyl-CoA. ATP + Itaconate + CoA <=> ADP + Orthophosphate + Itaconyl-CoA (R02404, EC 6.2.1.5). Catalysed by succinyl-CoA synthetase alpha subunit: sucD_1, sucD_2; succinyl-CoA synthetase beta subunit: sucC.
* Itaconate <=> Itaconyl-CoA. Succinyl-CoA + Itaconate <=> Succinate + Itaconyl-CoA (R02407, EC 2.8.3.-). Catalysed by itaconate CoA-transferase: scpC_2 (NCTC9239_02880).
* GTP <=> GMP. GTP + H2O <=> GMP + Diphosphate (R00426, EC 3.6.1.9). Catalysed by nucleoside triphosphate diphosphatase: mazG.
* GTP <=> Guanosine 3'-diphosphate 5'-triphosphate. ATP + GTP <=> AMP + Guanosine 3'-diphosphate 5'-triphosphate (R00429, EC 2.7.6.5). Catalysed by GTP diphosphokinase / guanosine-3',5'-bis(diphosphate) 3'-diphosphatase: rsh (NCTC9239_01188).
* Guanosine 3'-diphosphate 5'-triphosphate <=> Guanosine 3',5'-bis(diphosphate). Guanosine 3'-diphosphate 5'-triphosphate + H2O <=> Guanosine 3',5'-bis(diphosphate) + Orthophosphate (R03409, EC 3.6.1.11, 3.6.1.40). Catalysed by exopolyphosphatase / guanosine-5'-triphosphate,3'-diphosphate pyrophosphatase: gppA (NCTC9239_01061), ppx (NCTC9239_01162).
* Guanosine 3',5'-bis(diphosphate) <=> GDP. Guanosine 3',5'-bis(diphosphate) + H2O <=> GDP + Diphosphate (R00336, EC 3.1.7.2). Catalysed by GTP diphosphokinase / guanosine-3',5'-bis(diphosphate) 3'-diphosphatase: rsh.
* GDP <=> GTP. GTP + Pyruvate <=> GDP + Phosphoenolpyruvate (R00430, EC 2.7.1.40). Catalysed by pyruvate kinase: pyk.
* Guanine <=> GMP. GMP + Diphosphate <=> Guanine + 5-Phospho-alpha-D-ribose 1-diphosphate (R01229, EC 2.4.2.8). Catalysed by hypoxanthine phosphoribosyltransferase: hpt (NCTC9239_00249).
* Xanthine <=> Xanthosine 5'-phosphate. Xanthosine 5'-phosphate + Diphosphate <=> Xanthine + 5-Phospho-alpha-D-ribose 1-diphosphate (R02142, EC 2.4.2.8). Catalysed by hypoxanthine phosphoribosyltransferase: hpt.
* Xanthosine 5'-phosphate <=> Xanthosine. Xanthosine 5'-phosphate + H2O <=> Xanthosine + Orthophosphate (R02719, EC 3.1.3.5). Catalysed by 5'/3'-nucleotidase: surE; 5'-nucleotidase / UDP-sugar diphosphatase: NCTC9239_03096.
* dGTP <=> dGMP. dGTP + H2O <=> dGMP + Diphosphate (R01855, EC 3.6.1.-). Catalysed by XTP/dITP diphosphohydrolase: NCTC9239_03330.
* dGTP <=> Deoxyguanosine. dGTP + H2O <=> Deoxyguanosine + Triphosphate (R01856, EC 3.1.5.1). Catalysed by dGTPase: dgt (NCTC9239_02650).
* Deoxyguanosine <=> dGMP. dGMP + H2O <=> Deoxyguanosine + Orthophosphate (R01968, EC 3.1.3.5, 3.1.3.89). Catalysed by 5'/3'-nucleotidase: surE; 5'-nucleotidase: NCTC9239_02183; 5'-nucleotidase / UDP-sugar diphosphatase: NCTC9239_03096.
* Dihydrofolate <=> Folate. Dihydrofolate + NAD+ <=> Folate + NADH + H+ (R02235, EC 1.5.1.3). Catalysed by dihydrofolate reductase: dhfrIII.
* Folate <=> Tetrahydrofolate. Tetrahydrofolate + 2 NAD+ <=> Folate + 2 NADH + 2 H+ (R00937, EC 1.5.1.3). Catalysed by dihydrofolate reductase: dhfrIII.
* Folinic acid <=> 5,10-Methenyltetrahydrofolate. ATP + Folinic acid + H+ <=> ADP + Orthophosphate + 5,10-Methenyltetrahydrofolate (R02301, EC 6.3.3.2). Catalysed by 5-formyltetrahydrofolate cyclo-ligase: NCTC9239_00768.
* Tetrahydrofolate <=> 10-Formyltetrahydrofolate. L-Methionyl-tRNA + 10-Formyltetrahydrofolate <=> Tetrahydrofolate + N-Formylmethionyl-tRNA (R03940, EC 2.1.2.9). Catalysed by methionyl-tRNA formyltransferase: fmt (NCTC9239_00293).
* Tetrahydrofolate <=> 5,10-Methenyltetrahydrofolate. 5'-Phosphoribosylglycinamide + 5,10-Methenyltetrahydrofolate + H2O <=> 5'-Phosphoribosyl-N-formylglycinamide + Tetrahydrofolate (R04326, EC 2.1.2.2). Catalysed by phosphoribosylglycinamide formyltransferase 1: purN.
* Folate <=> Tetrahydrofolate. Tetrahydrofolate + 2 NADP+ <=> Folate + 2 NADPH + 2 H+ (R00940, EC 1.5.1.3). Catalysed by dihydrofolate reductase: dhfrIII.
* Dihydrofolate <=> Folate. Dihydrofolate + NADP+ <=> Folate + NADPH + H+ (R02236, EC 1.5.1.3). Catalysed by dihydrofolate reductase: dhfrIII.
* L-Methionine <=> Methanethiol. O-Acetyl-L-homoserine + Methanethiol <=> L-Methionine + Acetate (R00651, EC 2.5.1.49). Catalysed by O-acetylhomoserine (thiol)-lyase: mdeA_1 (NCTC9239_01011).
* Thiosulfate <=> Sulfite. Thiosulfate + Cyanide ion <=> Sulfite + Thiocyanate (R01931, EC 2.8.1.1). Catalysed by thiosulfate/3-mercaptopyruvate sulfurtransferase: sseA.
* AMP <=> Adenine. AMP + H2O <=> Adenine + D-Ribose 5-phosphate (R00182, EC 3.2.2.4). Catalysed by AMP nucleosidase: amn (NCTC9239_00032).
* Adenosine <=> Adenine. Adenosine + Orthophosphate <=> Adenine + alpha-D-Ribose 1-phosphate (R01561, EC 2.4.2.1). Catalysed by purine-nucleoside/S-methyl-5'-thioadenosine phosphorylase / adenosine deaminase: yfiH.
* ATP <=> AMP. ATP + H2O <=> AMP + Diphosphate (R00087, EC 3.6.1.9). Catalysed by nucleoside triphosphate diphosphatase: mazG.
* dATP <=> dADP. dATP + Pyruvate <=> dADP + Phosphoenolpyruvate (R01138, EC 2.7.1.40). Catalysed by pyruvate kinase: pyk.
* dADP <=> dAMP. ATP + dAMP <=> ADP + dADP (R01547, EC 2.7.4.3). Catalysed by adenylate kinase: adk.
* dAMP <=> Deoxyadenosine. dAMP + H2O <=> Deoxyadenosine + Orthophosphate (R02088, EC 3.1.3.5, 3.1.3.89). Catalysed by 5'/3'-nucleotidase: surE; 5'-nucleotidase: NCTC9239_02183; 5'-nucleotidase / UDP-sugar diphosphatase: NCTC9239_03096.
* L-Methionine <=> Methanethiol. L-Methionine + H2O <=> Methanethiol + Ammonia + 2-Oxobutanoate (R00654, EC 4.4.1.11). Catalysed by methionine-gamma-lyase: mdeA_2 (NCTC9239_03458).
* L-Methionine <=> L-Methionine S-oxide. L-Methionine + Thioredoxin disulfide + H2O <=> L-Methionine S-oxide + Thioredoxin (R02025, EC 1.8.4.14). Catalysed by L-methionine (R)-S-oxide reductase: msrC (NCTC9239_00698).
* Cob(I)yrinate a,c diamide <=> Adenosyl cobyrinate a,c diamide. Cob(I)yrinate a,c diamide + ATP <=> Adenosyl cobyrinate a,c diamide + Triphosphate (R05220, EC 2.5.1.17). Catalysed by cob(I)alamin adenosyltransferase: NCTC9239_00184; cob(I)alamin adenosyltransferase: cobO.
* Hypoxanthine <=> Adenine. Adenine + H2O <=> Hypoxanthine + Ammonia (R01244, EC 3.5.4.2). Catalysed by adenine deaminase: NCTC9239_02629.
* IMP <=> Hypoxanthine. IMP + Diphosphate <=> Hypoxanthine + 5-Phospho-alpha-D-ribose 1-diphosphate (R01132, EC 2.4.2.8). Catalysed by hypoxanthine phosphoribosyltransferase: hpt.
* Dimethylallyl diphosphate <=> tRNA containing 6-isopentenyladenosine. Dimethylallyl diphosphate + tRNA adenine <=> Diphosphate + tRNA containing 6-isopentenyladenosine (R01122, EC 2.5.1.75). Catalysed by tRNA dimethylallyltransferase: miaA (NCTC9239_01465).
* 3-Methyl-2-oxobutanoic acid <=> L-Valine. L-Valine + H2O + NAD+ <=> 3-Methyl-2-oxobutanoic acid + Ammonia + NADH + H+ (R01434, EC 1.4.1.9). Catalysed by leucine dehydrogenase: ldh (NCTC9239_02401).
* 3-Methyl-2-oxobutanoic acid <=> [Dihydrolipoyllysine-residue (2-methylpropanoyl)transferase] S-(2-methylpropanoyl)dihydrolipoyllysine. 3-Methyl-2-oxobutanoic acid + Enzyme N6-(lipoyl)lysine <=> [Dihydrolipoyllysine-residue (2-methylpropanoyl)transferase] S-(2-methylpropanoyl)dihydrolipoyllysine + CO2 (R01701, EC 1.2.4.4). Catalysed by 2-oxoisovalerate dehydrogenase E1 component subunit alpha: bkdA1; 2-oxoisovalerate dehydrogenase E1 component subunit beta: bkdA2.
* 2-Oxobutanoate <=> 2-(alpha-Hydroxypropyl)thiamine diphosphate. 2-Oxobutanoate + Thiamin diphosphate <=> 2-(alpha-Hydroxypropyl)thiamine diphosphate + CO2 (R10996, EC 1.2.4.4). Catalysed by 2-oxoisovalerate dehydrogenase E1 component subunit alpha: bkdA1; 2-oxoisovalerate dehydrogenase E1 component subunit beta: bkdA2.
* 2-(alpha-Hydroxypropyl)thiamine diphosphate <=> Enzyme N6-(S-propyldihydrolipoyl)lysine. 2-(alpha-Hydroxypropyl)thiamine diphosphate + Enzyme N6-(lipoyl)lysine <=> Enzyme N6-(S-propyldihydrolipoyl)lysine + Thiamin diphosphate (R10997, EC 1.2.4.4). Catalysed by 2-oxoisovalerate dehydrogenase E1 component subunit alpha: bkdA1; 2-oxoisovalerate dehydrogenase E1 component subunit beta: bkdA2.
* (S)-3-Methyl-2-oxopentanoic acid <=> L-Isoleucine. L-Isoleucine + NAD+ + H2O <=> (S)-3-Methyl-2-oxopentanoic acid + Ammonia + NADH + H+ (R02196, EC 1.4.1.9). Catalysed by leucine dehydrogenase: ldh.
* (S)-3-Methyl-2-oxopentanoic acid <=> [Dihydrolipoyllysine-residue (2-methylpropanoyl)transferase] S-(2-methylbutanoyl)dihydrolipoyllysine. (S)-3-Methyl-2-oxopentanoic acid + Enzyme N6-(lipoyl)lysine <=> [Dihydrolipoyllysine-residue (2-methylpropanoyl)transferase] S-(2-methylbutanoyl)dihydrolipoyllysine + CO2 (R04225, EC 1.2.4.4). Catalysed by 2-oxoisovalerate dehydrogenase E1 component subunit alpha: bkdA1; 2-oxoisovalerate dehydrogenase E1 component subunit beta: bkdA2.
* (S)-2-Methylbutanoyl-CoA <=> [Dihydrolipoyllysine-residue (2-methylpropanoyl)transferase] S-(2-methylbutanoyl)dihydrolipoyllysine. (S)-2-Methylbutanoyl-CoA + Enzyme N6-(dihydrolipoyl)lysine <=> CoA + [Dihydrolipoyllysine-residue (2-methylpropanoyl)transferase] S-(2-methylbutanoyl)dihydrolipoyllysine (R03174, EC 2.3.1.168). Catalysed by 2-oxoisovalerate dehydrogenase E2 component (dihydrolipoyl transacylase): bkdB.
* D-Fructose <=> D-Fructose 6-phosphate. ATP + D-Fructose <=> ADP + D-Fructose 6-phosphate (R00760, EC 2.7.1.4). Catalysed by fructokinase: mak (NCTC9239_00697).
* D-Fructose 1-phosphate <=> Glycerone phosphate. D-Fructose 1-phosphate <=> Glycerone phosphate + D-Glyceraldehyde (R02568, EC 4.1.2.13). Catalysed by fructose-bisphosphate aldolase, class II: fda.
* D-Mannose <=> D-Mannose 6-phosphate. Protein N(pi)-phospho-L-histidine + D-Mannose <=> Protein histidine + D-Mannose 6-phosphate (R02630, EC 2.7.1.191). Catalysed by mannose PTS system EIIA component: manX (NCTC9239_03004).
* beta-D-Glucose <=> beta-D-Glucose 6-phosphate. ATP + beta-D-Glucose <=> ADP + beta-D-Glucose 6-phosphate (R01600, EC 2.7.1.2). Catalysed by glucokinase: glk.
* alpha-D-Glucose 6-phosphate <=> alpha-D-Glucose. Protein N(pi)-phospho-L-histidine + D-Glucose <=> Protein histidine + alpha-D-Glucose 6-phosphate (R02738, EC 2.7.1.199). Catalysed by sugar PTS system EIIA component: NCTC9239_00076.
* CTP <=> CMP. CTP + H2O <=> CMP + Diphosphate (R00515, EC 3.6.1.9, 3.6.1.-). Catalysed by nucleoside triphosphate diphosphatase: mazG; nucleoside triphosphate pyrophosphatase: maf_1 (NCTC9239_02150), maf_2 (NCTC9239_03292).
* CMP <=> Cytidine. CMP + H2O <=> Cytidine + Orthophosphate (R00511, EC 3.1.3.5). Catalysed by 5'/3'-nucleotidase: surE; 5'-nucleotidase / UDP-sugar diphosphatase: NCTC9239_03096.
* CMP <=> Cytidine. ATP + Cytidine <=> ADP + CMP (R00513, EC 2.7.1.48). Catalysed by uridine kinase: udk (NCTC9239_01708).
* CMP <=> Cytidine. UTP + Cytidine <=> UDP + CMP (R00516). Catalysed by uridine kinase: udk.
* CMP <=> Cytidine. GTP + Cytidine <=> GDP + CMP (R00517, EC 2.7.1.48). Catalysed by uridine kinase: udk.
* CMP <=> Cytidine. dATP + Cytidine <=> dADP + CMP (R01548). Catalysed by uridine kinase: udk.
* CMP <=> Cytidine. dGTP + Cytidine <=> dGDP + CMP (R02091). Catalysed by uridine kinase: udk.
* CMP <=> Cytidine. dCTP + Cytidine <=> dCDP + CMP (R02371). Catalysed by uridine kinase: udk.
* CMP <=> Cytidine. dUTP + Cytidine <=> dUDP + CMP (R02372). Catalysed by uridine kinase: udk.
* CDP <=> CMP. ATP + CMP <=> ADP + CDP (R00512, EC 2.7.4.25). Catalysed by CMP/dCMP kinase: cmk (NCTC9239_00514).
* dCTP <=> dUTP. dCTP + H2O <=> dUTP + Ammonia (R02325, EC 3.5.4.13). Catalysed by dCTP deaminase: NCTC9239_00057.
* dUDP <=> dUMP. ATP + dUMP <=> ADP + dUDP (R02098, EC 2.7.4.9). Catalysed by dTMP kinase: tmk.
* D-Lysine <=> 6-Amino-2-oxohexanoate. D-Lysine + 2-Oxo acid <=> 6-Amino-2-oxohexanoate + D-Amino acid (R02851, EC 2.6.1.21). Catalysed by D-alanine transaminase: dat.
* L-Serine <=> L-Cysteine. L-Serine + Hydrogen sulfide <=> L-Cysteine + H2O (R00891, EC 4.2.1.22). Catalysed by cystathionine beta-synthase: cbs.
* L-Serine <=> 5,10-Methylenetetrahydromethanopterin. L-Serine + 5,6,7,8-Tetrahydromethanopterin <=> 5,10-Methylenetetrahydromethanopterin + Glycine + H2O (R09099, EC 2.1.2.1). Catalysed by glycine hydroxymethyltransferase: glyA, glyA2.
* N-Acetyl-D-glucosamine <=> N-Acetyl-alpha-D-glucosamine 1-phosphate. N-Acetyl-D-glucosamine + ATP <=> N-Acetyl-alpha-D-glucosamine 1-phosphate + ADP (R08968, EC 2.7.1.162, 2.7.1.-). Catalysed by N-acetylmuramate 1-kinase: NCTC9239_00024.
* Chitobiose <=> N-Acetyl-D-glucosamine. Chitobiose + H2O <=> 2 N-Acetyl-D-glucosamine (R00022, EC 3.2.1.52). Catalysed by beta-N-acetylhexosaminidase: nagZ (NCTC9239_02648).
* Uroporphyrinogen I <=> Coproporphyrinogen I. Uroporphyrinogen I <=> Coproporphyrinogen I + 4 CO2 (R04972, EC 4.1.1.37). Catalysed by uroporphyrinogen decarboxylase: hemE.
* Heme <=> Heme O. Heme + H2O + trans,trans-Farnesyl diphosphate <=> Heme O + Diphosphate (R07411, EC 2.5.1.141). Catalysed by heme o synthase: ctaB (NCTC9239_00532).
* Heme O <=> Heme A. Heme O + H2O + 2 Acceptor <=> Heme A + 2 Reduced acceptor (R07412, EC 1.17.99.9). Catalysed by heme a synthase: ctaA (NCTC9239_01378).
* Hydroxyproline <=> L-1-Pyrroline-3-hydroxy-5-carboxylate. Hydroxyproline + NAD+ <=> L-1-Pyrroline-3-hydroxy-5-carboxylate + NADH + H+ (R03291, EC 1.5.1.2). Catalysed by pyrroline-5-carboxylate reductase: proC.
* Hydroxyproline <=> L-1-Pyrroline-3-hydroxy-5-carboxylate. Hydroxyproline + NADP+ <=> L-1-Pyrroline-3-hydroxy-5-carboxylate + NADPH + H+ (R03293, EC 1.5.1.2). Catalysed by pyrroline-5-carboxylate reductase: proC.
* alpha-D-Ribose 1-phosphate <=> D-Ribose 5-phosphate (R01057, EC 5.4.2.2). Catalysed by phosphomannomutase / phosphoglucomutase: algC.
* UMP <=> UTP. UTP + H2O <=> UMP + Diphosphate (R00662, EC 3.6.1.9, 3.6.1.-). Catalysed by nucleoside triphosphate diphosphatase: mazG; nucleoside triphosphate pyrophosphatase: maf_1, maf_2.
* UMP <=> Uridine. UMP + H2O <=> Uridine + Orthophosphate (R00963, EC 3.1.3.5). Catalysed by 5'/3'-nucleotidase: surE; 5'-nucleotidase / UDP-sugar diphosphatase: NCTC9239_03096.
* UMP <=> Uridine. UTP + Uridine <=> UDP + UMP (R00967). Catalysed by uridine kinase: udk.
* UMP <=> Uridine. GTP + Uridine <=> GDP + UMP (R00968, EC 2.7.1.48). Catalysed by uridine kinase: udk.
* UMP <=> Uridine. ITP + Uridine <=> IDP + UMP (R00970). Catalysed by uridine kinase: udk.
* UMP <=> Uridine. dGTP + Uridine <=> dGDP + UMP (R01880). Catalysed by uridine kinase: udk.
* UMP <=> Uridine. dTTP + Uridine <=> dTDP + UMP (R02097). Catalysed by uridine kinase: udk.
* UMP <=> Uridine. dCTP + Uridine <=> dCDP + UMP (R02327). Catalysed by uridine kinase: udk.
* UMP <=> Uridine. dUTP + Uridine <=> dUDP + UMP (R02332). Catalysed by uridine kinase: udk.
* Riboflavin <=> FMN. FMN + H2O <=> Riboflavin + Orthophosphate (R00548, EC 3.1.3.2). Catalysed by acid phosphatase (class A): phoC_1 (NCTC9239_00945), phoC_2 (NCTC9239_02260), phoC_3 (NCTC9239_02852).
* Thiamin diphosphate <=> Thiamin triphosphate. Thiamin diphosphate + ADP <=> Thiamin triphosphate + AMP (R11319, EC 2.7.4.3). Catalysed by adenylate kinase: adk.
* Inositol 1-phosphate <=> myo-Inositol. Inositol 1-phosphate + H2O <=> myo-Inositol + Orthophosphate (R01185, EC 3.1.3.25). Catalysed by myo-inositol-1(or 4)-monophosphatase: suhB_1, suhB_2.
* Triacylated phosphatidyl-myo-inositol dimannoside <=> Triacylated phosphatidyl-myo-inositol trimannoside. GDP-D-mannose + Triacylated phosphatidyl-myo-inositol dimannoside <=> GDP + Triacylated phosphatidyl-myo-inositol trimannoside (R11994, EC 2.4.1.-). Catalysed by alpha-1,6-mannosyltransferase: pimC (NCTC9239_01919).
* 2-Polyprenyl-6-methoxyphenol <=> 2-Polyprenyl-6-methoxy-1,4-benzoquinone. 2-Polyprenyl-6-methoxyphenol + Oxygen <=> 2-Polyprenyl-6-methoxy-1,4-benzoquinone + H2O (R08773, EC 1.14.13.-). Catalysed by 2-octaprenyl-6-methoxyphenol hydroxylase: ubiF.
* 2-Polyprenyl-6-methoxy-1,4-benzoquinone <=> 2-Polyprenyl-3-methyl-6-methoxy-1,4-benzoquinone. 2-Polyprenyl-6-methoxy-1,4-benzoquinone + S-Adenosyl-L-methionine <=> 2-Polyprenyl-3-methyl-6-methoxy-1,4-benzoquinone + S-Adenosyl-L-homocysteine (R08774). Catalysed by demethylmenaquinone methyltransferase / 2-methoxy-6-polyprenyl-1,4-benzoquinol methylase: ubiE.
* 2-Polyprenyl-3-methyl-6-methoxy-1,4-benzoquinone <=> 2-Polyprenyl-3-methyl-5-hydroxy-6-methoxy-1,4-benzoquinone. 2-Polyprenyl-3-methyl-6-methoxy-1,4-benzoquinone + Reduced acceptor + Oxygen <=> 2-Polyprenyl-3-methyl-5-hydroxy-6-methoxy-1,4-benzoquinone + Acceptor + H2O (R08775, EC 1.14.13.-). Catalysed by 3-demethoxyubiquinol 3-hydroxylase: coq7.
* Links Ubiquinol and Ubiquinone. 2 Ubiquinol + Oxygen + 4 H+ <=> 2 Ubiquinone + 2 H2O + 4 H+ (R11325, EC 7.1.1.7). Catalysed by cytochrome bd ubiquinol oxidase subunit I: cydA (NCTC9239_01080); cytochrome bd ubiquinol oxidase subunit II: appB (NCTC9239_01081).
* Links Ubiquinol and Ubiquinone. 2 Ubiquinol + Oxygen + 8 H+ <=> 2 Ubiquinone + 2 H2O + 8 H+ (R11335, EC 7.1.1.3). Catalysed by cytochrome o ubiquinol oxidase subunit II: cyoA (NCTC9239_00920); cytochrome o ubiquinol oxidase subunit I: cyoB (NCTC9239_00921).
* meso-2,6-Diaminoheptanedioate <=> UDP-N-acetylmuramoyl-L-alanyl-gamma-D-glutamyl-meso-2,6-diaminopimelate. ATP + UDP-N-acetylmuramoyl-L-alanyl-D-glutamate + meso-2,6-Diaminoheptanedioate <=> ADP + Orthophosphate + UDP-N-acetylmuramoyl-L-alanyl-gamma-D-glutamyl-meso-2,6-diaminopimelate (R02788, EC 6.3.2.13). Catalysed by UDP-N-acetylmuramoyl-L-alanyl-D-glutamate--2,6-diaminopimelate ligase: murE (NCTC9239_00710).
* UDP-N-acetylmuramoyl-L-alanyl-gamma-D-glutamyl-meso-2,6-diaminopimelate <=> UDP-N-acetylmuramoyl-L-alanyl-D-glutamyl-6-carboxy-L-lysyl-D-alanyl-D-alanine. ATP + UDP-N-acetylmuramoyl-L-alanyl-gamma-D-glutamyl-meso-2,6-diaminopimelate + D-Alanyl-D-alanine <=> ADP + Orthophosphate + UDP-N-acetylmuramoyl-L-alanyl-D-glutamyl-6-carboxy-L-lysyl-D-alanyl-D-alanine (R04617, EC 6.3.2.10). Catalysed by UDP-N-acetylmuramoyl-tripeptide--D-alanyl-D-alanine ligase: murF (NCTC9239_00711).
* UDP-N-acetylmuramoyl-L-alanyl-D-glutamyl-6-carboxy-L-lysyl-D-alanyl-D-alanine <=> Undecaprenyl-diphospho-N-acetylmuramoyl-L-alanyl-D-glutamyl-meso-2,6-diaminopimeloyl-D-alanyl-D-alanine. UDP-N-acetylmuramoyl-L-alanyl-D-glutamyl-6-carboxy-L-lysyl-D-alanyl-D-alanine + di-trans,poly-cis-Undecaprenyl phosphate <=> UMP + Undecaprenyl-diphospho-N-acetylmuramoyl-L-alanyl-D-glutamyl-meso-2,6-diaminopimeloyl-D-alanyl-D-alanine (R05630, EC 2.7.8.13). Catalysed by phospho-N-acetylmuramoyl-pentapeptide-transferase: mraY (NCTC9239_00712).
* Undecaprenyl-diphospho-N-acetylmuramoyl-L-alanyl-D-glutamyl-meso-2,6-diaminopimeloyl-D-alanyl-D-alanine <=> Undecaprenyl-diphospho-N-acetylmuramoyl-(N-acetylglucosamine)-L-alanyl-D-glutamyl-meso-2,6-diaminopimeloyl-D-alanyl-D-alanine. Undecaprenyl-diphospho-N-acetylmuramoyl-L-alanyl-D-glutamyl-meso-2,6-diaminopimeloyl-D-alanyl-D-alanine + UDP-N-acetyl-alpha-D-glucosamine <=> Undecaprenyl-diphospho-N-acetylmuramoyl-(N-acetylglucosamine)-L-alanyl-D-glutamyl-meso-2,6-diaminopimeloyl-D-alanyl-D-alanine + UDP (R05032, EC 2.4.1.227). Catalysed by UDP-N-acetylglucosamine--N-acetylmuramyl-(pentapeptide) pyrophosphoryl-undecaprenol N-acetylglucosamine transferase: murG (NCTC9239_00715).
* UDP-glucose <=> D-Glucose 1-phosphate. UDP-glucose + H2O <=> UMP + D-Glucose 1-phosphate (R00287, EC 3.6.1.9). Catalysed by nucleoside triphosphate diphosphatase: mazG.
* UDP-glucose <=> alpha,alpha'-Trehalose 6-phosphate. UDP-glucose + alpha-D-Glucose 6-phosphate <=> UDP + alpha,alpha'-Trehalose 6-phosphate (R02737, EC 2.4.1.15). Catalysed by trehalose 6-phosphate synthase: otsA (NCTC9239_02860).
* alpha,alpha'-Trehalose 6-phosphate <=> alpha,alpha-Trehalose. alpha,alpha'-Trehalose 6-phosphate + H2O <=> alpha,alpha-Trehalose + Orthophosphate (R02778, EC 3.1.3.12). Catalysed by trehalose 6-phosphate phosphatase: otsB (NCTC9239_02862).
* D-Glucuronolactone <=> D-Glucarate. D-Glucuronolactone + NAD+ + 2 H2O <=> D-Glucarate + NADH + H+ (R02957, EC 1.2.1.3). Catalysed by aldehyde dehydrogenase (NAD+): betB.
* 2,5-Dioxopentanoate <=> 2-Oxoglutarate. 2,5-Dioxopentanoate + NAD+ + H2O <=> 2-Oxoglutarate + NADH + H+ (R11768, EC 1.2.1.-). Catalysed by alpha-ketoglutaric semialdehyde dehydrogenase: aldHT (NCTC9239_01936).
* O-Succinyl-L-homoserine <=> 2-Oxobutanoate. O-Succinyl-L-homoserine + H2O <=> 2-Oxobutanoate + Succinate + Ammonia (R00999, EC 2.5.1.48). Catalysed by cystathionine gamma-synthase: metB.
* O-Succinyl-L-homoserine <=> L-Homocysteine. O-Succinyl-L-homoserine + Hydrogen sulfide <=> L-Homocysteine + Succinate (R01288, EC 2.5.1.48). Catalysed by cystathionine gamma-synthase: metB.
* Indole-3-acetaldehyde <=> Indole-3-acetate. Indole-3-acetaldehyde + NAD+ + H2O <=> Indole-3-acetate + NADH + H+ (R02678, EC 1.2.1.3). Catalysed by aldehyde dehydrogenase (NAD+): betB.
* 3-Hydroxyanthranilate <=> Cinnavalininate. 2 3-Hydroxyanthranilate + 4 Oxygen <=> Cinnavalininate + 2 Superoxide + 2 Hydrogen peroxide + 2 H+ (R02670, EC 1.11.1.6). Catalysed by catalase: katA (NCTC9239_03014).
* Nicotinate D-ribonucleotide <=> Nicotinate. Nicotinate D-ribonucleotide + Diphosphate + ADP + Orthophosphate <=> Nicotinate + 5-Phospho-alpha-D-ribose 1-diphosphate + ATP + H2O + H+ (R01724, EC 6.3.4.21). Catalysed by nicotinate phosphoribosyltransferase: pncB (NCTC9239_02484).
* Nicotinate <=> Nicotinamide. Nicotinamide + H2O <=> Nicotinate + Ammonia (R01268, EC 3.5.1.19). Catalysed by nicotinamidase/pyrazinamidase: NCTC9239_02631.
* Nicotinate D-ribonucleotide <=> Deamino-NAD+. Deamino-NAD+ + H2O <=> AMP + Nicotinate D-ribonucleotide (R03004, EC 3.6.1.22, 3.6.1.9). Catalysed by NAD+ diphosphatase: nudC (NCTC9239_00209); nucleoside triphosphate diphosphatase: mazG.
* Nicotinate D-ribonucleotide <=> Nicotinate D-ribonucleoside. Nicotinate D-ribonucleotide + H2O <=> Nicotinate D-ribonucleoside + Orthophosphate (R03346, EC 3.1.3.5). Catalysed by 5'/3'-nucleotidase: surE; 5'-nucleotidase / UDP-sugar diphosphatase: NCTC9239_03096.
* NAD+ <=> NADP+. ATP + NAD+ <=> ADP + NADP+ (R00104, EC 2.7.1.23). Catalysed by NAD+ kinase: ppnK (NCTC9239_02060).
* NAD+ <=> Nicotinamide. NAD+ + Histone N6-acetyl-L-lysine + H2O <=> Nicotinamide + Histone-L-lysine + O-Acetyl-ADP-ribose + H+ (R10633, EC 2.3.1.286). Catalysed by NAD-dependent protein deacetylase/lipoamidase: cobB (NCTC9239_00463).
* NAD+ <=> Nicotinamide. NAD+ + Protein N6-acetyl-L-lysine + H2O <=> Nicotinamide + Protein lysine + O-Acetyl-ADP-ribose + H+ (R10634, EC 2.3.1.286). Catalysed by NAD-dependent protein deacetylase/lipoamidase: cobB.
* NAD+ <=> NADP+. NADPH + NAD+ + H+ <=> NADP+ + NADH + H+ (R13176, EC 7.1.1.1). Catalysed by proton-translocating NAD(P)+ transhydrogenase subunit alpha: pntAA (NCTC9239_00824), pntA (NCTC9239_00825); proton-translocating NAD(P)+ transhydrogenase subunit beta: pntB (NCTC9239_00829).
* dGDP <=> dGTP. dGTP + Pyruvate <=> dGDP + Phosphoenolpyruvate (R01858, EC 2.7.1.40). Catalysed by pyruvate kinase: pyk.
* dGDP <=> dGMP. ATP + dGMP <=> ADP + dGDP (R02090, EC 2.7.4.8). Catalysed by guanylate kinase: gmk.
* dCDP <=> dCMP. ATP + dCMP <=> ADP + dCDP (R01665, EC 2.7.4.25). Catalysed by CMP/dCMP kinase: cmk.
* 4-Methyl-2-oxopentanoate <=> L-Leucine. L-Leucine + H2O + NAD+ <=> 4-Methyl-2-oxopentanoate + Ammonia + NADH + H+ (R01088, EC 1.4.1.9). Catalysed by leucine dehydrogenase: ldh.
* Links Enzyme N6-(lipoyl)lysine + 4-Methyl-2-oxopentanoate and [Dihydrolipoyllysine-residue (2-methylpropanoyl)transferase] S-(3-methylbutanoyl)dihydrolipoyllysine. 4-Methyl-2-oxopentanoate + Enzyme N6-(lipoyl)lysine <=> [Dihydrolipoyllysine-residue (2-methylpropanoyl)transferase] S-(3-methylbutanoyl)dihydrolipoyllysine + CO2 (R01702, EC 1.2.4.4). Catalysed by 2-oxoisovalerate dehydrogenase E1 component subunit alpha: bkdA1; 2-oxoisovalerate dehydrogenase E1 component subunit beta: bkdA2.
* L-Alanine <=> Pyruvate. L-Alanine + NAD+ + H2O <=> Pyruvate + Ammonia + NADH + H+ (R00396, EC 1.4.1.1). Catalysed by alanine dehydrogenase: ald (NCTC9239_02994).
* L-Alanine <=> D-Alanine (R00401, EC 5.1.1.1). Catalysed by alanine racemase: alr1 (NCTC9239_00303), dadX (NCTC9239_01122).
* D-Arginine <=> 5-Guanidino-2-oxopentanoate. D-Arginine + 2-Oxo acid <=> 5-Guanidino-2-oxopentanoate + D-Amino acid (R02924, EC 2.6.1.21). Catalysed by D-alanine transaminase: dat.
* Indole <=> L-Tryptophan. L-Serine + Indole <=> L-Tryptophan + H2O (R00674, EC 4.2.1.20). Catalysed by tryptophan synthase alpha chain: trpA; tryptophan synthase beta chain: trpB.
* Pyridoxal phosphate <=> Pyridoxamine phosphate. Pyridoxamine phosphate + H2O + Oxygen <=> Pyridoxal phosphate + Ammonia + Hydrogen peroxide (R00277, EC 1.4.3.5). Catalysed by pyridoxamine 5'-phosphate oxidase: pdxH.
* Pyridoxamine phosphate <=> Pyridoxamine. ATP + Pyridoxamine <=> ADP + Pyridoxamine phosphate (R02493, EC 2.7.1.35). Catalysed by pyridoxine kinase: pdxK.
* D-Glucono-1,5-lactone <=> D-Glucose. D-Glucose + Ubiquinone <=> D-Glucono-1,5-lactone + Ubiquinol (R06620, EC 1.1.5.2). Catalysed by quinoprotein glucose dehydrogenase: sldA (NCTC9239_03084).
* O-Phospho-L-serine <=> L-Cysteine. O-Phospho-L-serine + Hydrogen sulfide <=> L-Cysteine + Orthophosphate (R07274, EC 2.5.1.47). Catalysed by cysteine synthase: cysK, cysK1.
* Thymine <=> Thymidine. Thymidine + Orthophosphate <=> Thymine + 2-Deoxy-D-ribose 1-phosphate (R01570, EC 2.4.2.4). Catalysed by thymidine phosphorylase: deoA (NCTC9239_01580).
* dTTP <=> dTMP. dTTP + H2O <=> dTMP + Diphosphate (R11323, EC 3.6.1.9, 3.6.1.-). Catalysed by nucleoside triphosphate diphosphatase: mazG; nucleoside triphosphate pyrophosphatase: maf_1, maf_2.
* Thymidine <=> dTMP. dTMP + H2O <=> Thymidine + Orthophosphate (R01569, EC 3.1.3.5, 3.1.3.89). Catalysed by 5'/3'-nucleotidase: surE; 5'-nucleotidase: NCTC9239_02183; 5'-nucleotidase / UDP-sugar diphosphatase: NCTC9239_03096.
* Toluene <=> o-Cresol. Toluene + Oxygen + NADH + H+ <=> o-Cresol + NAD+ + H2O (R03560, EC 1.14.13.243). Catalysed by phenol/toluene 2-monooxygenase (NADH) P3/A3: tmoA; phenol/toluene 2-monooxygenase (NADH) P1/A1: mphL; phenol/toluene 2-monooxygenase (NADH) P2/A2: dmpM; phenol/toluene 2-monooxygenase (NADH) P0/A0: NCTC9239_03023.
* o-Cresol <=> 2,3-Dihydroxytoluene. o-Cresol + Oxygen + NADH + H+ <=> 2,3-Dihydroxytoluene + NAD+ + H2O (R03608, EC 1.14.13.243). Catalysed by phenol/toluene 2-monooxygenase (NADH) P3/A3: tmoA; phenol/toluene 2-monooxygenase (NADH) P1/A1: mphL; phenol/toluene 2-monooxygenase (NADH) P2/A2: dmpM; phenol/toluene 2-monooxygenase (NADH) P0/A0: NCTC9239_03023.
* 3-Hydroxypimeloyl-CoA <=> 3-Oxopimeloyl-CoA. 3-Hydroxypimeloyl-CoA + NAD+ <=> 3-Oxopimeloyl-CoA + NADH + H+ (R05305, EC 1.1.1.35). Catalysed by 3-hydroxyacyl-CoA dehydrogenase / enoyl-CoA hydratase / 3-hydroxybutyryl-CoA epimerase: fadJ.
* 3-Oxopimeloyl-CoA <=> Glutaryl-CoA. 3-Oxopimeloyl-CoA + CoA <=> Glutaryl-CoA + Acetyl-CoA (R05586, EC 2.3.1.16). Catalysed by acetyl-CoA acyltransferase: fadA_4.
* Biotin <=> Biotinyl-5'-AMP. ATP + Biotin <=> Diphosphate + Biotinyl-5'-AMP (R01074, EC 6.3.4.15). Catalysed by BirA family transcriptional regulator, biotin operon repressor / biotin---[acetyl-CoA-carboxylase] ligase: birA (NCTC9239_01899).
* Biotinyl-5'-AMP <=> Holo-[carboxylase]. Biotinyl-5'-AMP + Apo-[carboxylase] <=> AMP + Holo-[carboxylase] (R05145, EC 6.3.4.15). Catalysed by BirA family transcriptional regulator, biotin operon repressor / biotin---[acetyl-CoA-carboxylase] ligase: birA.
* HCO3- <=> CO2. HCO3- + H+ <=> CO2 + H2O (R10092, EC 4.2.1.1). Catalysed by carbonic anhydrase: cynT (NCTC9239_00381), can_1 (NCTC9239_01348).
* Tetrahydrobiopterin <=> 4a-Hydroxytetrahydrobiopterin. L-Phenylalanine + Tetrahydrobiopterin + Oxygen <=> L-Tyrosine + 4a-Hydroxytetrahydrobiopterin (R07211, EC 1.14.16.1). Catalysed by phenylalanine-4-hydroxylase: phhA.
* 4a-Hydroxytetrahydrobiopterin <=> Dihydrobiopterin. 4a-Hydroxytetrahydrobiopterin <=> Dihydrobiopterin + H2O (R04734, EC 4.2.1.96). Catalysed by 4a-hydroxytetrahydrobiopterin dehydratase: phhB (NCTC9239_00192).
* Tetrahydrobiopterin <=> 7,8-Dihydrobiopterin. Tetrahydrobiopterin + NADP+ <=> 7,8-Dihydrobiopterin + NADPH + H+ (R11765, EC 1.5.1.3). Catalysed by dihydrofolate reductase: dhfrIII.
* Reduced FMN <=> Prenylated FMNH2. Dimethylallyl phosphate + Reduced FMN <=> Prenylated FMNH2 + Orthophosphate (R11225, EC 2.5.1.129). Catalysed by flavin prenyltransferase: bsdB.
* S-(Hydroxymethyl)glutathione <=> S-Formylglutathione. S-(Hydroxymethyl)glutathione + NAD+ <=> S-Formylglutathione + NADH + H+ (R06983, EC 1.1.1.284). Catalysed by S-(hydroxymethyl)glutathione dehydrogenase / alcohol dehydrogenase: flhA_1.
* S-Formylglutathione <=> Formate. S-Formylglutathione + H2O <=> Formate + Glutathione (R00527, EC 3.1.2.12). Catalysed by S-formylglutathione hydrolase: NCTC9239_00470.
* Molybdoenzyme molybdenum cofactor <=> Guanylyl molybdenum cofactor. Molybdoenzyme molybdenum cofactor + GTP <=> Guanylyl molybdenum cofactor + Diphosphate (R11581, EC 2.7.7.77). Catalysed by molybdenum cofactor guanylyltransferase: mobA (NCTC9239_01350).
* 5-Oxoproline <=> L-Glutamate. ATP + 5-Oxoproline + 2 H2O <=> ADP + Orthophosphate + L-Glutamate (R00251, EC 3.5.2.9). Catalysed by 5-oxoprolinase (ATP-hydrolysing): acxA (NCTC9239_02670).

Name of this pathway: Metabolic pathways - Brevundimonas vancanneytii
KEGG pathway bvy01100
